One subsystem of model (SysBioChalmers/EnzymeConstrained_humanModels), a genome-scale metabolic model of Homo sapiens: 10 reactions and 21 genes.

reaction | equation | compartment | EC | gene rule | PMID
HMR_7436 | [protein]-L-serine + UDP-N-acetyl-D-galactosamine → H+ + Tn-antigen + UDP | Golgi apparatus | 2.4.1.41 | GALNT7 or GALNT3 or GALNT12 or GALNT6 or GALNT1 or GALNT2 or GALNT13 or GALNT14 or GALNT10 or GALNT11 or GALNT9 or GALNT4 | -
HMR_7174 | Tn-antigen + UDP-N-acetylglucosamine → core 3 + H+ + UDP | Golgi apparatus | 2.4.1.147 | B3GNT6 | -
HMR_7175 | core 3 + UDP-N-acetylglucosamine → core 4 + H+ + UDP | Golgi apparatus | 2.4.1.148 | GCNT3 | -
Beta-1, 3-Galactosyl-O-Glycosyl-Glycoprotein Beta-1, 6-N-Acetylglucosaminyltransferase | Tn-antigen + UDP-N-acetylglucosamine → G00031 + UDP | Golgi apparatus | 2.4.1.102 | GCNT1 | -
HMR 7181 | G00031 + UDP-galactose → G00032 + UDP | Golgi apparatus | 2.4.1.- | B4GALT5 | -
HMR_7438 | Tn-antigen + UDP-galactose → H+ + T-antigen + UDP | Golgi apparatus | 2.4.1.122 | C1GALT1 or C1GALT1C1 | -
HMR_7171 | CMP-N-acetylneuraminate + T-antigen → CMP + H+ + sialyl-T antigen | Golgi apparatus | 2.4.99.4 | ST3GAL1 or ST3GAL4 or ST3GAL2 | -
HMR_7440 | T-antigen + UDP-N-acetylglucosamine → core 2 + H+ + UDP | Golgi apparatus | 2.4.1.102 | GCNT1 | -
HMR_8257 | Tn-antigen + UDP-N-acetylglucosamine → core 6 + H+ + UDP | Golgi apparatus | - | GCNT1 | -
Galnac Transferase, Golgi Apparatus | UDP-N-acetyl-D-galactosamine + Protein-Linked Serine Or Threonine Residue (O-Glycosylation Site) → H+ + Tn-antigen + UDP | Golgi apparatus | 2.4.1.41 | GALNT7 or GALNT3 or GALNT12 or GALNT6 or GALNT1 or GALNT2 or GALNT13 or GALNT14 or GALNT10 or GALNT11 or GALNT9 or GALNT4 | 10767557, 12417297, 12507512, 12634319, 15147861, 9765313

Genes: ST3GAL1, ST3GAL4, ST3GAL2, B3GNT6, GCNT3, GCNT1, B4GALT5, GALNT7, GALNT3, GALNT12, GALNT6, GALNT1, GALNT2, GALNT13, GALNT14, GALNT10, GALNT11, GALNT9, GALNT4, C1GALT1, C1GALT1C1

Subsystem: O-glycan metabolism